EMBL GEMs Photobacterium leiognathi ATCC 25521: Glutamate metabolism
Organism: Photobacterium leiognathi ATCC 25521
5 reactions and 10 genes.
The model file names no subsystems; reactions are grouped by the subsystem or pathway that their identifiers have in BiGG, VMH, KEGG or MetaCyc, so a group may be only a fragment of its pathway.

1. Glutaminase, EC 6.3.5.5
   L-Glutamine + H2O -> L-Glutamate + Ammonium  (periplasm)
   Genes: WP_008987618.1

2. Glutamine synthetase, EC 6.3.1.2
   ATP + L-Glutamate + Ammonium -> ADP + L-Glutamine + H+ + Phosphate  (cytosol)
   Genes: WP_008985960.1

3. Glutaminase, EC 6.3.5.5
   L-Glutamine + H2O -> L-Glutamate + Ammonium  (cytosol)
   Genes: WP_008987955.1 or WP_045066424.1 or WP_080892185.1

4. Glutamate Decarboxylase, EC 4.1.1.15
   L-Glutamate + H+ -> 4-Aminobutanoate + CO2  (cytosol)
   Genes: WP_045066423.1

5. Glutamate synthase (NADPH), EC 1.4.1.13
   2-Oxoglutarate + L-Glutamine + H+ + NADPH -> 2 L-Glutamate + NADP+  (cytosol)
   Genes: (WP_045066119.1 and WP_045066121.1) or (WP_045066123.1 and WP_045066124.1)

Genes: WP_008985960.1, WP_045066423.1, WP_008987955.1, WP_045066424.1, WP_080892185.1, WP_008987618.1, WP_045066119.1, WP_045066121.1, WP_045066123.1, WP_045066124.1